One subsystem of AGORA2 Escherichia coli 97 0003, a genome-scale metabolic model of Escherichia coli 97 0003, version 2.01: 19 reactions and 13 genes.

1. 8-amino-7-oxononanoate synthase, EC 2.3.1.47
   L-alanine + H+ + Pimeloyl-CoA <=> 8-Amino-7-oxononanoate + CO2 + CoA  (cytosol)

2. adenosylmethionine-8-amino-7-oxononanoate transaminase, EC 2.6.1.62
   8-Amino-7-oxononanoate + S-Adenosyl-L-methionine <=> S-Adenosyl-4-methylthio-2-oxobutanoate + 7,8-Diaminononanoate  (cytosol)
   Genes: 1005416.3.1065.peg

3. dethiobiotin synthase, EC 6.3.3.3
   ATP + CO2 + 7,8-Diaminononanoate => ADP + Dethiobiotin + 3 H+ + phosphate  (cytosol)
   Genes: 1005416.3.1069.peg or 1005416.3.2232.peg

4. Biotin synthase, EC 2.8.1.6
   S-Adenosyl-L-methionine + Dethiobiotin + Sulfur => Biotin + 5-Deoxyadenosine + H+ + L-methionine  (cytosol)
   Genes: 1005416.3.1066.peg

5. Biotin-amide amidohydrolase
   Biotin amide + H2O <=> Biotin + Ammonium  (cytosol)
   Genes: WP_001301638.1 or EC970003_RS01740

6. Biotin sulfoxide reductase, EC 1.-.-.-
   d-biotin d-sulfoxide + H+ + NADH => Biotin + H2O + NAD+  (cytosol)
   Genes: EC970003_RS03855 or WP_000185340.1

7. Biotin sulfoxide reductase, EC 1.-.-.-
   d-biotin d-sulfoxide + H+ + NADPH => Biotin + H2O + NADP+  (cytosol)
   Genes: EC970003_RS03855 or WP_000185340.1

8. biotin-carboxyl-carrier-protein:carbon-dioxide ligase (ADP-forming)
   Holocarboxylase (biotin covalent bound to Lys residue of apoC) + ATP + Bicarbonate => ADP + Carboxybiotin-carboxyl-carrier protein + H+ + phosphate  (cytosol)
   Genes: (EC970003_RS05190 and EC970003_RS23455 and EC970003_RS05195 and unknown gene) or WP_000815575.1

9. Biotinidase (Biotin), EC 3.5.1.12
   Biocytin + H2O => Biotin + L-lysine  (cytosol)
   Genes: WP_001301638.1 or EC970003_RS01740

10. Malonyl-CoA methyltransferase BioC, EC 2.1.1.197
   S-Adenosyl-L-methionine + Malonyl-CoA => S-Adenosyl-L-homocysteine + Malonyl-CoA methyl ester  (cytosol)

11. Malonyl-CoA condensation catalyzed by FabH
   H+ + Malonyl-[acyl-carrier protein] + Malonyl-CoA methyl ester => 3-ketoglutaryl-ACP methyl ester + CO2 + CoA  (cytosol)

12. 3-ketoacyl-ACP-reductase (FabG)
   3-ketoglutaryl-ACP methyl ester + H+ + NADPH => 3-hydroxyglutaryl-ACP methyl ester + NADP+  (cytosol)

13. 3-hydroxyacyl-ACP-dehydratase (FabZ)
   3-hydroxyglutaryl-ACP methyl ester => Enoylglutaryl-ACP methyl ester + H2O  (cytosol)

14. Enoyl-ACP-reductase (FabI)
   Enoylglutaryl-ACP methyl ester + H+ + NADPH => Glutaryl-ACP methyl ester + NADP+  (cytosol)

15. Glutaryl-ACP condensation catalyzed by FabB or FabF
   Glutaryl-ACP methyl ester + H+ + Malonyl-[acyl-carrier protein] => 3-ketopimeloyl-ACP methyl ester + acyl carrier protein + CO2  (cytosol)

16. 3-ketoacyl-ACP-reductase (FabG)
   3-ketopimeloyl-ACP methyl ester + H+ + NADPH => 3-hydroxypimeloyl-ACP methyl ester + NADP+  (cytosol)

17. 3-hydroxyacyl-ACP-dehydratase (FabZ)
   3-hydroxypimeloyl-ACP methyl ester => Enoylpimeloyl-ACP methyl ester + H2O  (cytosol)

18. Enoyl-ACP-reductase (FabI)
   Enoylpimeloyl-ACP methyl ester + H+ + NADPH => NADP+ + Pimeloyl-ACP methyl ester  (cytosol)

19. Cleavage of ester from pimeloyl-ACP methyl ester (BioH), EC 3.1.1.85
   H2O + Pimeloyl-ACP methyl ester => H+ + methanol + Pimeloyl-ACP  (cytosol)
   Genes: 1005416.3.4190_4.peg

Genes: 1005416.3.1065.peg, WP_001301638.1, EC970003_RS01740, EC970003_RS03855, WP_000185340.1, EC970003_RS05190, EC970003_RS23455, EC970003_RS05195, WP_000815575.1, 1005416.3.1066.peg, 1005416.3.1069.peg, 1005416.3.2232.peg, 1005416.3.4190_4.peg

Subsystem: Biotin metabolism